modelKMX_Inulinase (edkerk/pcSecYeastSpecies): Reactions with no subsystem (part 23 of 106)
Organism: an organism or community that the file does not name
17131 reactions and 738 genes.

4716. KLMA 20826 OG M1 M9 cycle accumulation
   KLMA_20826_OG_M1_M9_misf → KLMA_20826_OG_M1_M9_misf2  (endoplasmic reticulum)

4717. KLMA 20826 OG M1 M8 GLNG Golgi N linked glycosylation I sec Och1p complex
   4 GDP-alpha-D-mannose[Golgi] + KLMA 20826 OG M1 M8[Golgi] → 4 GDP[Golgi] + KLMA 20826 OG M1 M8 GNG G1[Golgi]  (Golgi)

4718. KLMA 20826 OG M1 M8 GLNG Golgi N linked glycosylation II sec MPOLI complex
   4 GDP-alpha-D-mannose[Golgi] + KLMA 20826 OG M1 M8 GNG G1[Golgi] → 4 GDP[Golgi] + KLMA 20826 OG M1 M8 GNG G2[Golgi]  (Golgi)

4719. KLMA 20826 OG M1 M8 GLNG Golgi N linked glycosylation III sec MPoLII complex
   31.2 GDP-alpha-D-mannose[Golgi] + KLMA 20826 OG M1 M8 GNG G2[Golgi] → 31.2 GDP[Golgi] + KLMA 20826 OG M1 M8 GNG G3[Golgi]  (Golgi)

4720. KLMA 20826 OG M1 M8 GLNG Golgi N linked glycosylation II sec Mnn1p Mnn2p Mnn5p complex
   4 GDP-alpha-D-mannose[Golgi] + KLMA 20826 OG M1 M8 GNG G3[Golgi] → 4 GDP[Golgi] + KLMA 20826 OG M1 M8 GNG G4[Golgi]  (Golgi)

4721. KLMA 20826 OG M1 M8 GNG G4 GLOG Golgi O linked manosylation I sec Kre2p ktr1p ktr3p complex
   3 GDP-alpha-D-mannose[Golgi] + KLMA 20826 OG M1 M8 GNG G4[Golgi] → 3 GDP[Golgi] + KLMA 20826 OG M1 M8 GNG G4 GOG G1[Golgi]  (Golgi)

4722. KLMA 20826 OG M1 M8 GNG G4 GLOG Golgi O linked manosylation II sec Mnn1p complex
   2 GDP-alpha-D-mannose[Golgi] + KLMA 20826 OG M1 M8 GNG G4 GOG G1[Golgi] → 2 GDP[Golgi] + KLMA 20826 OG M1 M8 GNG G4 GOG G2[Golgi]  (Golgi)

4723. KLMA_20826_OG_M1_M8_GNG_G4_GOG_G2 Mature
   KLMA 20826 OG M1 M8 GNG G4 GOG G2[Golgi] → KLMA 20826 OG M1 M8 GNG G4 GOG G2 mature[Golgi]  (Golgi)

4724. KLMA_20829_DSB_PDI_II_PDI1_ERV2_Ero1p_complex Formation of folding complex with Kar2ATP and disulfide bond formation
   PDI-ox + KLMA_20829_Kar2ATPcplx → PDI + KLMA_20829_DSB  (endoplasmic reticulum)

4725. KLMA 20829 DSB M9 GPImisfoldII
   KLMA_20829_DSB_M9_misf_G3 → KLMA_20829_DSB_M9_misf_G4  (endoplasmic reticulum)

4726. KLMA_20829_DSB_M9_Survaliancecplx formation of misfoled protein_Yos9p_Hrd3p_Hrd1p_Usa1p_Der1p
   KLMA_20829_DSB_M9_misf_G4 → KLMA_20829_DSB_M9_misf_G5  (endoplasmic reticulum)

4727. KLMA_20829_degradation_misfolding_c
   KLMA 20829 misfolding → KLMA 20829 subunit  (cytoplasm)

4728. r_KLMA_20829_subunit_degradation
   591 ATP + 591 H2O + KLMA 20829 subunit → 591 H+ + 591 ADP + 591 phosphate + 25 L-glycine + 45 L-serine + 34 L-glutamate + 18 L-glutamine + 26 L-aspartate + 21 L-alanine + 36 L-asparagine + 16 L-arginine + 27 L-threonine + 8 L-cysteine + 6 L-tryptophan + 3 L-methionine + 54 L-leucine + 14 L-valine + 18 L-isoleucine + 22 L-lysine + 17 L-proline + 12 L-histidine + 25 L-phenylalanine + 29 L-tyrosine  (cytoplasm)

4729. KLMA 20829 DSB M8 GLNG Golgi N linked glycosylation I sec Och1p complex
   9 GDP-alpha-D-mannose[Golgi] + KLMA 20829 DSB M8[Golgi] → 9 GDP[Golgi] + KLMA 20829 DSB M8 GNG G1[Golgi]  (Golgi)

4730. KLMA 20829 DSB M8 GLNG Golgi N linked glycosylation II sec MPOLI complex
   9 GDP-alpha-D-mannose[Golgi] + KLMA 20829 DSB M8 GNG G1[Golgi] → 9 GDP[Golgi] + KLMA 20829 DSB M8 GNG G2[Golgi]  (Golgi)

4731. KLMA 20829 DSB M8 GLNG Golgi N linked glycosylation III sec MPoLII complex
   70.2 GDP-alpha-D-mannose[Golgi] + KLMA 20829 DSB M8 GNG G2[Golgi] → 70.2 GDP[Golgi] + KLMA 20829 DSB M8 GNG G3[Golgi]  (Golgi)

4732. KLMA 20829 DSB M8 GLNG Golgi N linked glycosylation II sec Mnn1p Mnn2p Mnn5p complex
   9 GDP-alpha-D-mannose[Golgi] + KLMA 20829 DSB M8 GNG G3[Golgi] → 9 GDP[Golgi] + KLMA 20829 DSB M8 GNG G4[Golgi]  (Golgi)

4733. KLMA_20829_DSB_M8_GNG_G4 Mature
   KLMA 20829 DSB M8 GNG G4[Golgi] → KLMA 20829 DSB M8 GNG G4 mature[Golgi]  (Golgi)

4734. KLMA_20830_ERAD2B
   KLMA_20830_misf → KLMA_20830_misf_G1  (endoplasmic reticulum)

4735. KLMA_20830_ER no real function3
   KLMA_20830_misf_G1 → KLMA_20830_misf_G2  (endoplasmic reticulum)

4736. KLMA_20830_ER no real function4
   KLMA_20830_misf_G2 → KLMA_20830_misf_G3  (endoplasmic reticulum)

4737. KLMA 20830 GPImisfoldII
   KLMA_20830_misf_G3 → KLMA_20830_misf_G4  (endoplasmic reticulum)

4738. KLMA_20830_Survaliancecplx formation of misfoled protein_Yos9p_Hrd3p_Hrd1p_Usa1p_Der1p
   KLMA_20830_misf_G4 → KLMA_20830_misf_G5  (endoplasmic reticulum)

4739. KLMA 20830 ERAD sec Dsk2p Rad23p Uba1p complex
   KLMA 20830 misf G6 → KLMA 20830 misfolding  (cytoplasm)

4740. KLMA_20830_degradation_misfolding_c
   KLMA 20830 misfolding → KLMA 20830 subunit  (cytoplasm)

4741. r_KLMA_20830_subunit_degradation
   754 ATP + 754 H2O + KLMA 20830 subunit → 754 H+ + 754 ADP + 754 phosphate + 42 L-glycine + 53 L-serine + 25 L-glutamate + 14 L-glutamine + 18 L-aspartate + 46 L-alanine + 28 L-asparagine + 24 L-arginine + 27 L-threonine + 11 L-cysteine + 7 L-tryptophan + 21 L-methionine + 44 L-leucine + 42 L-valine + 41 L-isoleucine + 31 L-lysine + 24 L-proline + 10 L-histidine + 43 L-phenylalanine + 30 L-tyrosine  (cytoplasm)

4742. KLMA_20830_cycle_accumulation
   KLMA_20830_misf → KLMA_20830_misf2  (endoplasmic reticulum)

4743. KLMA_20830 Mature
   KLMA_20830[Golgi] → KLMA 20830 mature[Golgi]  (Golgi)

4744. KLMA 20833 M9 ERAD2B
   KLMA_20833_M9_misf → KLMA_20833_M9_misf_G1  (endoplasmic reticulum)

4745. KLMA 20833 M9 GPImisfoldII
   KLMA_20833_M9_misf_G3 → KLMA_20833_M9_misf_G4  (endoplasmic reticulum)

4746. KLMA_20833_M9_Survaliancecplx formation of misfoled protein_Yos9p_Hrd3p_Hrd1p_Usa1p_Der1p
   KLMA_20833_M9_misf_G4 → KLMA_20833_M9_misf_G5  (endoplasmic reticulum)

4747. KLMA_20833_degradation_misfolding_c
   KLMA 20833 misfolding → KLMA 20833 subunit  (cytoplasm)

4748. r_KLMA_20833_subunit_degradation
   668 ATP + 668 H2O + KLMA 20833 subunit → 668 H+ + 668 ADP + 668 phosphate + 31 L-glycine + 61 L-serine + 20 L-glutamate + 9 L-glutamine + 13 L-aspartate + 42 L-alanine + 16 L-asparagine + 20 L-arginine + 32 L-threonine + 10 L-cysteine + 11 L-tryptophan + 17 L-methionine + 57 L-leucine + 44 L-valine + 37 L-isoleucine + 19 L-lysine + 18 L-proline + 9 L-histidine + 31 L-phenylalanine + 18 L-tyrosine  (cytoplasm)

4749. KLMA 20833 M9 cycle accumulation
   KLMA_20833_M9_misf → KLMA_20833_M9_misf2  (endoplasmic reticulum)

4750. KLMA 20833 M8 GLNG Golgi N linked glycosylation I sec Och1p complex
   2 GDP-alpha-D-mannose[Golgi] + KLMA 20833 M8[Golgi] → 2 GDP[Golgi] + KLMA 20833 M8 GNG G1[Golgi]  (Golgi)

4751. KLMA 20833 M8 GLNG Golgi N linked glycosylation II sec MPOLI complex
   2 GDP-alpha-D-mannose[Golgi] + KLMA 20833 M8 GNG G1[Golgi] → 2 GDP[Golgi] + KLMA 20833 M8 GNG G2[Golgi]  (Golgi)

4752. KLMA 20833 M8 GLNG Golgi N linked glycosylation III sec MPoLII complex
   15.6 GDP-alpha-D-mannose[Golgi] + KLMA 20833 M8 GNG G2[Golgi] → 15.6 GDP[Golgi] + KLMA 20833 M8 GNG G3[Golgi]  (Golgi)

4753. KLMA 20833 M8 GLNG Golgi N linked glycosylation II sec Mnn1p Mnn2p Mnn5p complex
   2 GDP-alpha-D-mannose[Golgi] + KLMA 20833 M8 GNG G3[Golgi] → 2 GDP[Golgi] + KLMA 20833 M8 GNG G4[Golgi]  (Golgi)

4754. KLMA_20833_M8_GNG_G4 Mature
   KLMA 20833 M8 GNG G4[Golgi] → KLMA 20833 M8 GNG G4 mature[Golgi]  (Golgi)

4755. KLMA 30001 M9 ERAD2B
   KLMA_30001_M9_misf → KLMA_30001_M9_misf_G1  (endoplasmic reticulum)

4756. KLMA 30001 M9 GPImisfoldII
   KLMA_30001_M9_misf_G3 → KLMA_30001_M9_misf_G4  (endoplasmic reticulum)

4757. KLMA_30001_M9_Survaliancecplx formation of misfoled protein_Yos9p_Hrd3p_Hrd1p_Usa1p_Der1p
   KLMA_30001_M9_misf_G4 → KLMA_30001_M9_misf_G5  (endoplasmic reticulum)

4758. KLMA_30001_degradation_misfolding_c
   KLMA 30001 misfolding → KLMA 30001 subunit  (cytoplasm)

4759. r_KLMA_30001_subunit_degradation
   709 ATP + 709 H2O + KLMA 30001 subunit → 709 H+ + 709 ADP + 709 phosphate + 48 L-glycine + 44 L-serine + 20 L-glutamate + 16 L-glutamine + 13 L-aspartate + 54 L-alanine + 18 L-asparagine + 13 L-arginine + 25 L-threonine + 10 L-cysteine + 4 L-tryptophan + 21 L-methionine + 57 L-leucine + 55 L-valine + 41 L-isoleucine + 27 L-lysine + 15 L-proline + 7 L-histidine + 38 L-phenylalanine + 21 L-tyrosine  (cytoplasm)

4760. KLMA 30001 M9 cycle accumulation
   KLMA_30001_M9_misf → KLMA_30001_M9_misf2  (endoplasmic reticulum)

4761. KLMA 30001 M8 GLNG Golgi N linked glycosylation I sec Och1p complex
   3 GDP-alpha-D-mannose[Golgi] + KLMA 30001 M8[Golgi] → 3 GDP[Golgi] + KLMA 30001 M8 GNG G1[Golgi]  (Golgi)

4762. KLMA 30001 M8 GLNG Golgi N linked glycosylation II sec MPOLI complex
   3 GDP-alpha-D-mannose[Golgi] + KLMA 30001 M8 GNG G1[Golgi] → 3 GDP[Golgi] + KLMA 30001 M8 GNG G2[Golgi]  (Golgi)

4763. KLMA 30001 M8 GLNG Golgi N linked glycosylation III sec MPoLII complex
   23.4 GDP-alpha-D-mannose[Golgi] + KLMA 30001 M8 GNG G2[Golgi] → 23.4 GDP[Golgi] + KLMA 30001 M8 GNG G3[Golgi]  (Golgi)

4764. KLMA 30001 M8 GLNG Golgi N linked glycosylation II sec Mnn1p Mnn2p Mnn5p complex
   3 GDP-alpha-D-mannose[Golgi] + KLMA 30001 M8 GNG G3[Golgi] → 3 GDP[Golgi] + KLMA 30001 M8 GNG G4[Golgi]  (Golgi)

4765. KLMA_30001_M8_GNG_G4 Mature
   KLMA 30001 M8 GNG G4[Golgi] → KLMA 30001 M8 GNG G4 mature[Golgi]  (Golgi)

4766. KLMA_30010_ERAD2B
   KLMA_30010_misf → KLMA_30010_misf_G1  (endoplasmic reticulum)

4767. KLMA_30010_ER no real function3
   KLMA_30010_misf_G1 → KLMA_30010_misf_G2  (endoplasmic reticulum)

4768. KLMA_30010_ER no real function4
   KLMA_30010_misf_G2 → KLMA_30010_misf_G3  (endoplasmic reticulum)

4769. KLMA 30010 GPImisfoldII
   KLMA_30010_misf_G3 → KLMA_30010_misf_G4  (endoplasmic reticulum)

4770. KLMA_30010_Survaliancecplx formation of misfoled protein_Yos9p_Hrd3p_Hrd1p_Usa1p_Der1p
   KLMA_30010_misf_G4 → KLMA_30010_misf_G5  (endoplasmic reticulum)

4771. KLMA 30010 ERAD sec Dsk2p Rad23p Uba1p complex
   KLMA 30010 misf G6 → KLMA 30010 misfolding  (cytoplasm)

4772. KLMA_30010_degradation_misfolding_c
   KLMA 30010 misfolding → KLMA 30010 subunit  (cytoplasm)

4773. r_KLMA_30010_subunit_degradation
   763 ATP + 763 H2O + KLMA 30010 subunit → 763 H+ + 763 ADP + 763 phosphate + 43 L-glycine + 49 L-serine + 31 L-glutamate + 16 L-glutamine + 20 L-aspartate + 49 L-alanine + 28 L-asparagine + 22 L-arginine + 30 L-threonine + 9 L-cysteine + 8 L-tryptophan + 19 L-methionine + 58 L-leucine + 43 L-valine + 37 L-isoleucine + 32 L-lysine + 19 L-proline + 9 L-histidine + 39 L-phenylalanine + 27 L-tyrosine  (cytoplasm)

4774. KLMA_30010_cycle_accumulation
   KLMA_30010_misf → KLMA_30010_misf2  (endoplasmic reticulum)

4775. KLMA_30010 Mature
   KLMA_30010[Golgi] → KLMA 30010 mature[Golgi]  (Golgi)

4776. KLMA_30013 folding into m
   KLMA 30013 peptide → KLMA 30013 folding  (mitochondrion)

4777. KLMA_30013 Misfolding
   KLMA 30013 folding → KLMA 30013 misfolding  (mitochondrion)

4778. KLMA_30013 Misfolding
   KLMA 30013 misfolding → KLMA 30013 subunit  (mitochondrion)

4779. KLMA_30017_ERAD2B
   KLMA_30017_misf → KLMA_30017_misf_G1  (endoplasmic reticulum)

4780. KLMA_30017_ER no real function3
   KLMA_30017_misf_G1 → KLMA_30017_misf_G2  (endoplasmic reticulum)

4781. KLMA_30017_ER no real function4
   KLMA_30017_misf_G2 → KLMA_30017_misf_G3  (endoplasmic reticulum)

4782. KLMA 30017 GPImisfoldII
   KLMA_30017_misf_G3 → KLMA_30017_misf_G4  (endoplasmic reticulum)

4783. KLMA_30017_Survaliancecplx formation of misfoled protein_Yos9p_Hrd3p_Hrd1p_Usa1p_Der1p
   KLMA_30017_misf_G4 → KLMA_30017_misf_G5  (endoplasmic reticulum)

4784. KLMA 30017 ERAD sec Dsk2p Rad23p Uba1p complex
   KLMA 30017 misf G6 → KLMA 30017 misfolding  (cytoplasm)

4785. KLMA_30017_degradation_misfolding_c
   KLMA 30017 misfolding → KLMA 30017 subunit  (cytoplasm)

4786. r_KLMA_30017_subunit_degradation
   739 ATP + 739 H2O + KLMA 30017 subunit → 739 H+ + 739 ADP + 739 phosphate + 41 L-glycine + 48 L-serine + 22 L-glutamate + 12 L-glutamine + 16 L-aspartate + 45 L-alanine + 23 L-asparagine + 22 L-arginine + 34 L-threonine + 12 L-cysteine + 11 L-tryptophan + 16 L-methionine + 43 L-leucine + 45 L-valine + 61 L-isoleucine + 20 L-lysine + 24 L-proline + 10 L-histidine + 41 L-phenylalanine + 24 L-tyrosine  (cytoplasm)

4787. KLMA_30017_cycle_accumulation
   KLMA_30017_misf → KLMA_30017_misf2  (endoplasmic reticulum)

4788. KLMA_30017 Mature
   KLMA_30017[Golgi] → KLMA 30017 mature[Golgi]  (Golgi)

4789. KLMA 30019 M9 ERAD2B
   KLMA_30019_M9_misf → KLMA_30019_M9_misf_G1  (endoplasmic reticulum)

4790. KLMA 30019 M9 GPImisfoldII
   KLMA_30019_M9_misf_G3 → KLMA_30019_M9_misf_G4  (endoplasmic reticulum)

4791. KLMA_30019_M9_Survaliancecplx formation of misfoled protein_Yos9p_Hrd3p_Hrd1p_Usa1p_Der1p
   KLMA_30019_M9_misf_G4 → KLMA_30019_M9_misf_G5  (endoplasmic reticulum)

4792. KLMA_30019_degradation_misfolding_c
   KLMA 30019 misfolding → KLMA 30019 subunit  (cytoplasm)

4793. r_KLMA_30019_subunit_degradation
   670 ATP + 670 H2O + KLMA 30019 subunit → 670 H+ + 670 ADP + 670 phosphate + 31 L-glycine + 44 L-serine + 41 L-glutamate + 12 L-glutamine + 36 L-aspartate + 22 L-alanine + 22 L-asparagine + 23 L-arginine + 31 L-threonine + L-cysteine + 9 L-tryptophan + 2 L-methionine + 38 L-leucine + 38 L-valine + 36 L-isoleucine + 43 L-lysine + 28 L-proline + 11 L-histidine + 31 L-phenylalanine + 18 L-tyrosine  (cytoplasm)

4794. KLMA 30019 M9 cycle accumulation
   KLMA_30019_M9_misf → KLMA_30019_M9_misf2  (endoplasmic reticulum)

4795. KLMA 30019 M8 GLNG Golgi N linked glycosylation I sec Och1p complex
   2 GDP-alpha-D-mannose[Golgi] + KLMA 30019 M8[Golgi] → 2 GDP[Golgi] + KLMA 30019 M8 GNG G1[Golgi]  (Golgi)

4796. KLMA 30019 M8 GLNG Golgi N linked glycosylation II sec MPOLI complex
   2 GDP-alpha-D-mannose[Golgi] + KLMA 30019 M8 GNG G1[Golgi] → 2 GDP[Golgi] + KLMA 30019 M8 GNG G2[Golgi]  (Golgi)

4797. KLMA 30019 M8 GLNG Golgi N linked glycosylation III sec MPoLII complex
   15.6 GDP-alpha-D-mannose[Golgi] + KLMA 30019 M8 GNG G2[Golgi] → 15.6 GDP[Golgi] + KLMA 30019 M8 GNG G3[Golgi]  (Golgi)

4798. KLMA 30019 M8 GLNG Golgi N linked glycosylation II sec Mnn1p Mnn2p Mnn5p complex
   2 GDP-alpha-D-mannose[Golgi] + KLMA 30019 M8 GNG G3[Golgi] → 2 GDP[Golgi] + KLMA 30019 M8 GNG G4[Golgi]  (Golgi)

4799. KLMA_30019_M8_GNG_G4 Mature
   KLMA 30019 M8 GNG G4[Golgi] → KLMA 30019 M8 GNG G4 mature[Golgi]  (Golgi)

4800. KLMA 30028 OG M1 M9 ERAD2B
   KLMA_30028_OG_M1_M9_misf → KLMA_30028_OG_M1_M9_misf_G1  (endoplasmic reticulum)

4801. KLMA 30028 OG M1 M9 GPImisfoldII
   KLMA_30028_OG_M1_M9_misf_G3 → KLMA_30028_OG_M1_M9_misf_G4  (endoplasmic reticulum)

4802. KLMA 30028 OG M1 M9 sec Cue1p Ubc6p Ubc7p Hrd1p Hrd3p Der1p complex
   KLMA_30028_OG_M1_M9_misf_G4 → KLMA_30028_OG_M1_M9_misf_G5  (endoplasmic reticulum)

4803. KLMA 30028 OG M1 M9 ERADM2 sec Cue1p Ubc6p Ubc7p Doa10p complex
   KLMA_30028_OG_M1_M9_misf_G4 → KLMA_30028_OG_M1_M9_misf_G5  (endoplasmic reticulum)

4804. KLMA_30028_degradation_misfolding_c
   KLMA 30028 misfolding → KLMA 30028 subunit  (cytoplasm)

4805. r_KLMA_30028_subunit_degradation
   782 ATP + 782 H2O + KLMA 30028 subunit → 782 H+ + 782 ADP + 782 phosphate + 33 L-glycine + 35 L-serine + 31 L-glutamate + 24 L-glutamine + 38 L-aspartate + 37 L-alanine + 44 L-asparagine + 30 L-arginine + 31 L-threonine + 5 L-cysteine + 8 L-tryptophan + 12 L-methionine + 54 L-leucine + 54 L-valine + 30 L-isoleucine + 38 L-lysine + 21 L-proline + 18 L-histidine + 32 L-phenylalanine + 28 L-tyrosine  (cytoplasm)

4806. KLMA 30028 OG M1 M9 cycle accumulation
   KLMA_30028_OG_M1_M9_misf → KLMA_30028_OG_M1_M9_misf2  (endoplasmic reticulum)

4807. KLMA 30028 OG M1 M8 GLNG Golgi N linked glycosylation I sec Och1p complex
   2 GDP-alpha-D-mannose[Golgi] + KLMA 30028 OG M1 M8[Golgi] → 2 GDP[Golgi] + KLMA 30028 OG M1 M8 GNG G1[Golgi]  (Golgi)

4808. KLMA 30028 OG M1 M8 GLNG Golgi N linked glycosylation II sec MPOLI complex
   2 GDP-alpha-D-mannose[Golgi] + KLMA 30028 OG M1 M8 GNG G1[Golgi] → 2 GDP[Golgi] + KLMA 30028 OG M1 M8 GNG G2[Golgi]  (Golgi)

4809. KLMA 30028 OG M1 M8 GLNG Golgi N linked glycosylation III sec MPoLII complex
   15.6 GDP-alpha-D-mannose[Golgi] + KLMA 30028 OG M1 M8 GNG G2[Golgi] → 15.6 GDP[Golgi] + KLMA 30028 OG M1 M8 GNG G3[Golgi]  (Golgi)

4810. KLMA 30028 OG M1 M8 GLNG Golgi N linked glycosylation II sec Mnn1p Mnn2p Mnn5p complex
   2 GDP-alpha-D-mannose[Golgi] + KLMA 30028 OG M1 M8 GNG G3[Golgi] → 2 GDP[Golgi] + KLMA 30028 OG M1 M8 GNG G4[Golgi]  (Golgi)

4811. KLMA 30028 OG M1 M8 GNG G4 GLOG Golgi O linked manosylation I sec Kre2p ktr1p ktr3p complex
   6 GDP-alpha-D-mannose[Golgi] + KLMA 30028 OG M1 M8 GNG G4[Golgi] → 6 GDP[Golgi] + KLMA 30028 OG M1 M8 GNG G4 GOG G1[Golgi]  (Golgi)

4812. KLMA 30028 OG M1 M8 GNG G4 GLOG Golgi O linked manosylation II sec Mnn1p complex
   4 GDP-alpha-D-mannose[Golgi] + KLMA 30028 OG M1 M8 GNG G4 GOG G1[Golgi] → 4 GDP[Golgi] + KLMA 30028 OG M1 M8 GNG G4 GOG G2[Golgi]  (Golgi)

4813. KLMA_30028_OG_M1_M8_GNG_G4_GOG_G2 Mature
   KLMA 30028 OG M1 M8 GNG G4 GOG G2[Golgi] → KLMA 30028 OG M1 M8 GNG G4 GOG G2 mature[Golgi]  (Golgi)

4814. KLMA_30028_OG_M1_M8_GNG_G4_GOG_G2_mature_GLER3_final demand
   KLMA_30028_mature → KLMA_30028_folding  (endoplasmic reticulum)

4815. KLMA 30031 OG M1 M9 ERAD2B
   KLMA_30031_OG_M1_M9_misf → KLMA_30031_OG_M1_M9_misf_G1  (endoplasmic reticulum)

4816. KLMA 30031 OG M1 M9 GPImisfoldII
   KLMA_30031_OG_M1_M9_misf_G3 → KLMA_30031_OG_M1_M9_misf_G4  (endoplasmic reticulum)

4817. KLMA_30031_OG_M1_M9_Survaliancecplx formation of misfoled protein_Yos9p_Hrd3p_Hrd1p_Usa1p_Der1p
   KLMA_30031_OG_M1_M9_misf_G4 → KLMA_30031_OG_M1_M9_misf_G5  (endoplasmic reticulum)

4818. KLMA_30031_degradation_misfolding_c
   KLMA 30031 misfolding → KLMA 30031 subunit  (cytoplasm)

4819. r_KLMA_30031_subunit_degradation
   496 ATP + 496 H2O + KLMA 30031 subunit → 496 H+ + 496 ADP + 496 phosphate + 17 L-glycine + 21 L-serine + 26 L-glutamate + 17 L-glutamine + 26 L-aspartate + 26 L-alanine + 21 L-asparagine + 17 L-arginine + 24 L-threonine + 10 L-tryptophan + 7 L-methionine + 33 L-leucine + 25 L-valine + 21 L-isoleucine + 32 L-lysine + 20 L-proline + 8 L-histidine + 22 L-phenylalanine + 10 L-tyrosine  (cytoplasm)

4820. KLMA 30031 OG M1 M9 cycle accumulation
   KLMA_30031_OG_M1_M9_misf → KLMA_30031_OG_M1_M9_misf2  (endoplasmic reticulum)

4821. KLMA 30031 OG M1 M8 GLNG Golgi N linked glycosylation I sec Och1p complex
   GDP-alpha-D-mannose[Golgi] + KLMA 30031 OG M1 M8[Golgi] → GDP[Golgi] + KLMA 30031 OG M1 M8 GNG G1[Golgi]  (Golgi)

4822. KLMA 30031 OG M1 M8 GLNG Golgi N linked glycosylation II sec MPOLI complex
   GDP-alpha-D-mannose[Golgi] + KLMA 30031 OG M1 M8 GNG G1[Golgi] → GDP[Golgi] + KLMA 30031 OG M1 M8 GNG G2[Golgi]  (Golgi)

4823. KLMA 30031 OG M1 M8 GLNG Golgi N linked glycosylation III sec MPoLII complex
   7.8 GDP-alpha-D-mannose[Golgi] + KLMA 30031 OG M1 M8 GNG G2[Golgi] → 7.8 GDP[Golgi] + KLMA 30031 OG M1 M8 GNG G3[Golgi]  (Golgi)

4824. KLMA 30031 OG M1 M8 GLNG Golgi N linked glycosylation II sec Mnn1p Mnn2p Mnn5p complex
   GDP-alpha-D-mannose[Golgi] + KLMA 30031 OG M1 M8 GNG G3[Golgi] → GDP[Golgi] + KLMA 30031 OG M1 M8 GNG G4[Golgi]  (Golgi)

4825. KLMA 30031 OG M1 M8 GNG G4 GLOG Golgi O linked manosylation I sec Kre2p ktr1p ktr3p complex
   6 GDP-alpha-D-mannose[Golgi] + KLMA 30031 OG M1 M8 GNG G4[Golgi] → 6 GDP[Golgi] + KLMA 30031 OG M1 M8 GNG G4 GOG G1[Golgi]  (Golgi)

4826. KLMA 30031 OG M1 M8 GNG G4 GLOG Golgi O linked manosylation II sec Mnn1p complex
   4 GDP-alpha-D-mannose[Golgi] + KLMA 30031 OG M1 M8 GNG G4 GOG G1[Golgi] → 4 GDP[Golgi] + KLMA 30031 OG M1 M8 GNG G4 GOG G2[Golgi]  (Golgi)

4827. KLMA_30031_OG_M1_M8_GNG_G4_GOG_G2 Mature
   KLMA 30031 OG M1 M8 GNG G4 GOG G2[Golgi] → KLMA 30031 OG M1 M8 GNG G4 GOG G2 mature[Golgi]  (Golgi)

4828. KLMA 30031 OG M1 M8 GNG G4 GOG G2 mature transportFromGolgiToOthercompartment
   KLMA 30031 OG M1 M8 GNG G4 GOG G2 mature[Golgi] → KLMA 30031 folding[Golgi]  (Golgi)

4829. KLMA 30034 M9 ERAD2B
   KLMA_30034_M9_misf → KLMA_30034_M9_misf_G1  (endoplasmic reticulum)

4830. KLMA 30034 M9 GPImisfoldII
   KLMA_30034_M9_misf_G3 → KLMA_30034_M9_misf_G4  (endoplasmic reticulum)

4831. KLMA_30034_M9_Survaliancecplx formation of misfoled protein_Yos9p_Hrd3p_Hrd1p_Usa1p_Der1p
   KLMA_30034_M9_misf_G4 → KLMA_30034_M9_misf_G5  (endoplasmic reticulum)

4832. KLMA_30034_degradation_misfolding_c
   KLMA 30034 misfolding → KLMA 30034 subunit  (cytoplasm)

4833. r_KLMA_30034_subunit_degradation
   1657 ATP + 1657 H2O + KLMA 30034 subunit → 1657 H+ + 1657 ADP + 1657 phosphate + 71 L-glycine + 125 L-serine + 65 L-glutamate + 51 L-glutamine + 56 L-aspartate + 78 L-alanine + 56 L-asparagine + 66 L-arginine + 81 L-threonine + 20 L-cysteine + 16 L-tryptophan + 33 L-methionine + 157 L-leucine + 85 L-valine + 100 L-isoleucine + 66 L-lysine + 27 L-proline + 17 L-histidine + 61 L-phenylalanine + 45 L-tyrosine  (cytoplasm)

4834. KLMA 30034 M9 cycle accumulation
   KLMA_30034_M9_misf → KLMA_30034_M9_misf2  (endoplasmic reticulum)

4835. KLMA 30034 M8 GLNG Golgi N linked glycosylation I sec Och1p complex
   8 GDP-alpha-D-mannose[Golgi] + KLMA 30034 M8[Golgi] → 8 GDP[Golgi] + KLMA 30034 M8 GNG G1[Golgi]  (Golgi)

4836. KLMA 30034 M8 GLNG Golgi N linked glycosylation II sec MPOLI complex
   8 GDP-alpha-D-mannose[Golgi] + KLMA 30034 M8 GNG G1[Golgi] → 8 GDP[Golgi] + KLMA 30034 M8 GNG G2[Golgi]  (Golgi)

4837. KLMA 30034 M8 GLNG Golgi N linked glycosylation III sec MPoLII complex
   62.4 GDP-alpha-D-mannose[Golgi] + KLMA 30034 M8 GNG G2[Golgi] → 62.4 GDP[Golgi] + KLMA 30034 M8 GNG G3[Golgi]  (Golgi)

4838. KLMA 30034 M8 GLNG Golgi N linked glycosylation II sec Mnn1p Mnn2p Mnn5p complex
   8 GDP-alpha-D-mannose[Golgi] + KLMA 30034 M8 GNG G3[Golgi] → 8 GDP[Golgi] + KLMA 30034 M8 GNG G4[Golgi]  (Golgi)

4839. KLMA_30034_M8_GNG_G4 Mature
   KLMA 30034 M8 GNG G4[Golgi] → KLMA 30034 M8 GNG G4 mature[Golgi]  (Golgi)

4840. KLMA_30035_ERAD2B
   KLMA_30035_misf → KLMA_30035_misf_G1  (endoplasmic reticulum)

4841. KLMA_30035_ER no real function3
   KLMA_30035_misf_G1 → KLMA_30035_misf_G2  (endoplasmic reticulum)

4842. KLMA_30035_ER no real function4
   KLMA_30035_misf_G2 → KLMA_30035_misf_G3  (endoplasmic reticulum)

4843. KLMA 30035 GPImisfoldII
   KLMA_30035_misf_G3 → KLMA_30035_misf_G4  (endoplasmic reticulum)

4844. KLMA 30035 sec Cue1p Ubc6p Ubc7p Hrd1p Hrd3p Der1p complex
   KLMA_30035_misf_G4 → KLMA_30035_misf_G5  (endoplasmic reticulum)

4845. KLMA_30035_ERADM2_sec_Cue1p_Ubc6p_Ubc7p_Doa10p_complex
   KLMA_30035_misf_G4 → KLMA_30035_misf_G5  (endoplasmic reticulum)

4846. KLMA 30035 ERAD sec Dsk2p Rad23p Uba1p complex
   KLMA 30035 misf G6 → KLMA 30035 misfolding  (cytoplasm)

4847. KLMA_30035_degradation_misfolding_c
   KLMA 30035 misfolding → KLMA 30035 subunit  (cytoplasm)

4848. r_KLMA_30035_subunit_degradation
   254 ATP + 254 H2O + KLMA 30035 subunit → 254 H+ + 254 ADP + 254 phosphate + 16 L-glycine + 12 L-serine + 8 L-glutamate + 5 L-glutamine + 5 L-aspartate + 21 L-alanine + 7 L-asparagine + 7 L-arginine + 11 L-threonine + L-cysteine + L-tryptophan + 7 L-methionine + 25 L-leucine + 10 L-valine + 11 L-isoleucine + 10 L-lysine + 6 L-proline + 5 L-histidine + 14 L-phenylalanine + 15 L-tyrosine  (cytoplasm)

4849. KLMA_30035_cycle_accumulation
   KLMA_30035_misf → KLMA_30035_misf2  (endoplasmic reticulum)

4850. KLMA_30035 Mature
   KLMA_30035[Golgi] → KLMA 30035 mature[Golgi]  (Golgi)

4851. KLMA 30063 M9 ERAD2B
   KLMA_30063_M9_misf → KLMA_30063_M9_misf_G1  (endoplasmic reticulum)

4852. KLMA 30063 M9 GPImisfoldII
   KLMA_30063_M9_misf_G3 → KLMA_30063_M9_misf_G4  (endoplasmic reticulum)

4853. KLMA_30063_M9_Survaliancecplx formation of misfoled protein_Yos9p_Hrd3p_Hrd1p_Usa1p_Der1p
   KLMA_30063_M9_misf_G4 → KLMA_30063_M9_misf_G5  (endoplasmic reticulum)

4854. KLMA_30063_degradation_misfolding_c
   KLMA 30063 misfolding → KLMA 30063 subunit  (cytoplasm)

4855. r_KLMA_30063_subunit_degradation
   504 ATP + 504 H2O + KLMA 30063 subunit → 504 H+ + 504 ADP + 504 phosphate + 12 L-glycine + 32 L-serine + 19 L-glutamate + 14 L-glutamine + 16 L-aspartate + 17 L-alanine + 13 L-asparagine + 17 L-arginine + 22 L-threonine + 4 L-cysteine + 10 L-tryptophan + 15 L-methionine + 54 L-leucine + 18 L-valine + 26 L-isoleucine + 22 L-lysine + 13 L-proline + 8 L-histidine + 32 L-phenylalanine + 25 L-tyrosine  (cytoplasm)

4856. KLMA 30063 M9 cycle accumulation
   KLMA_30063_M9_misf → KLMA_30063_M9_misf2  (endoplasmic reticulum)

4857. KLMA 30063 M8 GLNG Golgi N linked glycosylation I sec Och1p complex
   GDP-alpha-D-mannose[Golgi] + KLMA 30063 M8[Golgi] → GDP[Golgi] + KLMA 30063 M8 GNG G1[Golgi]  (Golgi)

4858. KLMA 30063 M8 GLNG Golgi N linked glycosylation II sec MPOLI complex
   GDP-alpha-D-mannose[Golgi] + KLMA 30063 M8 GNG G1[Golgi] → GDP[Golgi] + KLMA 30063 M8 GNG G2[Golgi]  (Golgi)

4859. KLMA 30063 M8 GLNG Golgi N linked glycosylation III sec MPoLII complex
   7.8 GDP-alpha-D-mannose[Golgi] + KLMA 30063 M8 GNG G2[Golgi] → 7.8 GDP[Golgi] + KLMA 30063 M8 GNG G3[Golgi]  (Golgi)

4860. KLMA 30063 M8 GLNG Golgi N linked glycosylation II sec Mnn1p Mnn2p Mnn5p complex
   GDP-alpha-D-mannose[Golgi] + KLMA 30063 M8 GNG G3[Golgi] → GDP[Golgi] + KLMA 30063 M8 GNG G4[Golgi]  (Golgi)

4861. KLMA_30063_M8_GNG_G4 Mature
   KLMA 30063 M8 GNG G4[Golgi] → KLMA 30063 M8 GNG G4 mature[Golgi]  (Golgi)

4862. KLMA_30073_ERAD2B
   KLMA_30073_misf → KLMA_30073_misf_G1  (endoplasmic reticulum)

4863. KLMA_30073_ER no real function3
   KLMA_30073_misf_G1 → KLMA_30073_misf_G2  (endoplasmic reticulum)

4864. KLMA_30073_ER no real function4
   KLMA_30073_misf_G2 → KLMA_30073_misf_G3  (endoplasmic reticulum)

4865. KLMA 30073 GPImisfoldII
   KLMA_30073_misf_G3 → KLMA_30073_misf_G4  (endoplasmic reticulum)

4866. KLMA_30073_Survaliancecplx formation of misfoled protein_Yos9p_Hrd3p_Hrd1p_Usa1p_Der1p
   KLMA_30073_misf_G4 → KLMA_30073_misf_G5  (endoplasmic reticulum)

4867. KLMA 30073 ERAD sec Dsk2p Rad23p Uba1p complex
   KLMA 30073 misf G6 → KLMA 30073 misfolding  (cytoplasm)

4868. KLMA_30073_degradation_misfolding_c
   KLMA 30073 misfolding → KLMA 30073 subunit  (cytoplasm)

4869. r_KLMA_30073_subunit_degradation
   752 ATP + 752 H2O + KLMA 30073 subunit → 752 H+ + 752 ADP + 752 phosphate + 56 L-glycine + 41 L-serine + 27 L-glutamate + 12 L-glutamine + 14 L-aspartate + 46 L-alanine + 37 L-asparagine + 11 L-arginine + 24 L-threonine + 7 L-cysteine + 12 L-tryptophan + 9 L-methionine + 50 L-leucine + 55 L-valine + 54 L-isoleucine + 31 L-lysine + 21 L-proline + 7 L-histidine + 40 L-phenylalanine + 26 L-tyrosine  (cytoplasm)

4870. KLMA_30073_cycle_accumulation
   KLMA_30073_misf → KLMA_30073_misf2  (endoplasmic reticulum)

4871. KLMA_30073 Mature
   KLMA_30073[Golgi] → KLMA 30073 mature[Golgi]  (Golgi)

4872. KLMA_30089 folding into m
   KLMA 30089 peptide → KLMA 30089 folding  (mitochondrion)

4873. KLMA_30089 Misfolding
   KLMA 30089 folding → KLMA 30089 misfolding  (mitochondrion)

4874. KLMA_30089 Misfolding
   KLMA 30089 misfolding → KLMA 30089 subunit  (mitochondrion)

4875. KLMA 30093 M9 ERAD2B
   KLMA_30093_M9_misf → KLMA_30093_M9_misf_G1  (endoplasmic reticulum)

4876. KLMA 30093 M9 GPImisfoldII
   KLMA_30093_M9_misf_G3 → KLMA_30093_M9_misf_G4  (endoplasmic reticulum)

4877. KLMA_30093_M9_Survaliancecplx formation of misfoled protein_Yos9p_Hrd3p_Hrd1p_Usa1p_Der1p
   KLMA_30093_M9_misf_G4 → KLMA_30093_M9_misf_G5  (endoplasmic reticulum)

4878. KLMA_30093_degradation_misfolding_c
   KLMA 30093 misfolding → KLMA 30093 subunit  (cytoplasm)

4879. r_KLMA_30093_subunit_degradation
   387 ATP + 387 H2O + KLMA 30093 subunit → 387 H+ + 387 ADP + 387 phosphate + 32 L-glycine + 19 L-serine + 8 L-glutamate + 13 L-glutamine + 6 L-aspartate + 23 L-alanine + 19 L-asparagine + 12 L-arginine + 18 L-threonine + 4 L-cysteine + L-tryptophan + 7 L-methionine + 27 L-leucine + 26 L-valine + 24 L-isoleucine + 15 L-lysine + 9 L-proline + 6 L-histidine + 17 L-phenylalanine + 13 L-tyrosine  (cytoplasm)

4880. KLMA 30093 M9 cycle accumulation
   KLMA_30093_M9_misf → KLMA_30093_M9_misf2  (endoplasmic reticulum)

4881. KLMA 30093 M8 GLNG Golgi N linked glycosylation I sec Och1p complex
   2 GDP-alpha-D-mannose[Golgi] + KLMA 30093 M8[Golgi] → 2 GDP[Golgi] + KLMA 30093 M8 GNG G1[Golgi]  (Golgi)

4882. KLMA 30093 M8 GLNG Golgi N linked glycosylation II sec MPOLI complex
   2 GDP-alpha-D-mannose[Golgi] + KLMA 30093 M8 GNG G1[Golgi] → 2 GDP[Golgi] + KLMA 30093 M8 GNG G2[Golgi]  (Golgi)

4883. KLMA 30093 M8 GLNG Golgi N linked glycosylation III sec MPoLII complex
   15.6 GDP-alpha-D-mannose[Golgi] + KLMA 30093 M8 GNG G2[Golgi] → 15.6 GDP[Golgi] + KLMA 30093 M8 GNG G3[Golgi]  (Golgi)

4884. KLMA 30093 M8 GLNG Golgi N linked glycosylation II sec Mnn1p Mnn2p Mnn5p complex
   2 GDP-alpha-D-mannose[Golgi] + KLMA 30093 M8 GNG G3[Golgi] → 2 GDP[Golgi] + KLMA 30093 M8 GNG G4[Golgi]  (Golgi)

4885. KLMA_30093_M8_GNG_G4 Mature
   KLMA 30093 M8 GNG G4[Golgi] → KLMA 30093 M8 GNG G4 mature[Golgi]  (Golgi)

4886. KLMA_30105 folding into m
   KLMA 30105 peptide → KLMA 30105 folding  (mitochondrion)

4887. KLMA_30105 Misfolding
   KLMA 30105 folding → KLMA 30105 misfolding  (mitochondrion)

4888. KLMA_30105 Misfolding
   KLMA 30105 misfolding → KLMA 30105 subunit  (mitochondrion)

4889. KLMA 30107 GPI G6 OG M1 M9 ERAD2B
   KLMA_30107_GPI_G6_OG_M1_M9_misf → KLMA_30107_GPI_G6_OG_M1_M9_misf_G1  (endoplasmic reticulum)

4890. KLMA 30107 GPI G6 OG M1 M9 sec Cue1p Ubc6p Ubc7p Hrd1p Hrd3p Der1p complex
   KLMA_30107_GPI_G6_OG_M1_M9_misf_G4 → KLMA_30107_GPI_G6_OG_M1_M9_misf_G5  (endoplasmic reticulum)

4891. KLMA 30107 GPI G6 OG M1 M9 ERADM2 sec Cue1p Ubc6p Ubc7p Doa10p complex
   KLMA_30107_GPI_G6_OG_M1_M9_misf_G4 → KLMA_30107_GPI_G6_OG_M1_M9_misf_G5  (endoplasmic reticulum)

4892. KLMA_30107_degradation_misfolding_c
   KLMA 30107 misfolding → KLMA 30107 subunit  (cytoplasm)

4893. r_KLMA_30107_subunit_degradation
   650 ATP + 650 H2O + KLMA 30107 subunit → 650 H+ + 650 ADP + 650 phosphate + 32 L-glycine + 36 L-serine + 35 L-glutamate + 13 L-glutamine + 24 L-aspartate + 33 L-alanine + 19 L-asparagine + 25 L-arginine + 29 L-threonine + 9 L-cysteine + 5 L-tryptophan + 8 L-methionine + 40 L-leucine + 27 L-valine + 46 L-isoleucine + 38 L-lysine + 24 L-proline + 10 L-histidine + 30 L-phenylalanine + 18 L-tyrosine  (cytoplasm)

4894. KLMA 30107 GPI G6 OG M1 M9 cycle accumulation
   KLMA_30107_GPI_G6_OG_M1_M9_misf → KLMA_30107_GPI_G6_OG_M1_M9_misf2  (endoplasmic reticulum)

4895. KLMA 30107 GPI G6 OG M1 M8 GLNG Golgi N linked glycosylation I sec Och1p complex
   2 GDP-alpha-D-mannose[Golgi] + KLMA 30107 GPI G6 OG M1 M8[Golgi] → 2 GDP[Golgi] + KLMA 30107 GPI G6 OG M1 M8 GNG G1[Golgi]  (Golgi)

4896. KLMA 30107 GPI G6 OG M1 M8 GLNG Golgi N linked glycosylation II sec MPOLI complex
   2 GDP-alpha-D-mannose[Golgi] + KLMA 30107 GPI G6 OG M1 M8 GNG G1[Golgi] → 2 GDP[Golgi] + KLMA 30107 GPI G6 OG M1 M8 GNG G2[Golgi]  (Golgi)

4897. KLMA 30107 GPI G6 OG M1 M8 GLNG Golgi N linked glycosylation III sec MPoLII complex
   15.6 GDP-alpha-D-mannose[Golgi] + KLMA 30107 GPI G6 OG M1 M8 GNG G2[Golgi] → 15.6 GDP[Golgi] + KLMA 30107 GPI G6 OG M1 M8 GNG G3[Golgi]  (Golgi)

4898. KLMA 30107 GPI G6 OG M1 M8 GLNG Golgi N linked glycosylation II sec Mnn1p Mnn2p Mnn5p complex
   2 GDP-alpha-D-mannose[Golgi] + KLMA 30107 GPI G6 OG M1 M8 GNG G3[Golgi] → 2 GDP[Golgi] + KLMA 30107 GPI G6 OG M1 M8 GNG G4[Golgi]  (Golgi)

4899. KLMA 30107 GPI G6 OG M1 M8 GNG G4 GLOG Golgi O linked manosylation I sec Kre2p ktr1p ktr3p complex
   9 GDP-alpha-D-mannose[Golgi] + KLMA 30107 GPI G6 OG M1 M8 GNG G4[Golgi] → 9 GDP[Golgi] + KLMA 30107 GPI G6 OG M1 M8 GNG G4 GOG G1[Golgi]  (Golgi)

4900. KLMA 30107 GPI G6 OG M1 M8 GNG G4 GLOG Golgi O linked manosylation II sec Mnn1p complex
   6 GDP-alpha-D-mannose[Golgi] + KLMA 30107 GPI G6 OG M1 M8 GNG G4 GOG G1[Golgi] → 6 GDP[Golgi] + KLMA 30107 GPI G6 OG M1 M8 GNG G4 GOG G2[Golgi]  (Golgi)

4901. KLMA_30107_GPI_G6_OG_M1_M8_GNG_G4_GOG_G2 Mature
   KLMA 30107 GPI G6 OG M1 M8 GNG G4 GOG G2[Golgi] → KLMA 30107 GPI G6 OG M1 M8 GNG G4 GOG G2 mature[Golgi]  (Golgi)

4902. KLMA_30107_GPI_G6_OG_M1_M8_GNG_G4_GOG_G2_mature_GLER3_final demand
   KLMA_30107_mature → KLMA_30107_folding  (endoplasmic reticulum)

4903. KLMA 30124 GPI G6 ERAD2B
   KLMA_30124_GPI_G6_misf → KLMA_30124_GPI_G6_misf_G1  (endoplasmic reticulum)

4904. KLMA_30124_GPI_G6_ER no real function3
   KLMA_30124_GPI_G6_misf_G1 → KLMA_30124_GPI_G6_misf_G2  (endoplasmic reticulum)

4905. KLMA_30124_GPI_G6_ER no real function4
   KLMA_30124_GPI_G6_misf_G2 → KLMA_30124_GPI_G6_misf_G3  (endoplasmic reticulum)

4906. KLMA_30124_GPI_G6_Survaliancecplx formation of misfoled protein_Yos9p_Hrd3p_Hrd1p_Usa1p_Der1p
   KLMA_30124_GPI_G6_misf_G4 → KLMA_30124_GPI_G6_misf_G5  (endoplasmic reticulum)

4907. KLMA 30124 GPI G6 ERAD sec Dsk2p Rad23p Uba1p complex
   KLMA 30124 GPI G6 misf G6 → KLMA 30124 misfolding  (cytoplasm)

4908. KLMA_30124_degradation_misfolding_c
   KLMA 30124 misfolding → KLMA 30124 subunit  (cytoplasm)

4909. r_KLMA_30124_subunit_degradation
   235 ATP + 235 H2O + KLMA 30124 subunit → 235 H+ + 235 ADP + 235 phosphate + 16 L-glycine + 13 L-serine + 6 L-glutamate + 5 L-glutamine + 2 L-aspartate + 12 L-alanine + 8 L-asparagine + 8 L-arginine + 14 L-threonine + L-cysteine + 3 L-tryptophan + 5 L-methionine + 25 L-leucine + 16 L-valine + 10 L-isoleucine + 9 L-lysine + 6 L-proline + 4 L-histidine + 10 L-phenylalanine + 9 L-tyrosine  (cytoplasm)

4910. KLMA 30124 GPI G6 cycle accumulation
   KLMA_30124_GPI_G6_misf → KLMA_30124_GPI_G6_misf2  (endoplasmic reticulum)

4911. KLMA_30124_GPI_G6 Mature
   KLMA 30124 GPI G6[Golgi] → KLMA 30124 GPI G6 mature[Golgi]  (Golgi)

4912. KLMA_30148 folding into m
   KLMA 30148 peptide → KLMA 30148 folding  (mitochondrion)

4913. KLMA_30148 Misfolding
   KLMA 30148 folding → KLMA 30148 misfolding  (mitochondrion)

4914. KLMA_30148 Misfolding
   KLMA 30148 misfolding → KLMA 30148 subunit  (mitochondrion)

4915. KLMA 30152 M9 ERAD2B
   KLMA_30152_M9_misf → KLMA_30152_M9_misf_G1  (endoplasmic reticulum)

4916. KLMA 30152 M9 GPImisfoldII
   KLMA_30152_M9_misf_G3 → KLMA_30152_M9_misf_G4  (endoplasmic reticulum)

4917. KLMA_30152_M9_Survaliancecplx formation of misfoled protein_Yos9p_Hrd3p_Hrd1p_Usa1p_Der1p
   KLMA_30152_M9_misf_G4 → KLMA_30152_M9_misf_G5  (endoplasmic reticulum)

4918. KLMA_30152_degradation_misfolding_c
   KLMA 30152 misfolding → KLMA 30152 subunit  (cytoplasm)

4919. r_KLMA_30152_subunit_degradation
   877 ATP + 877 H2O + KLMA 30152 subunit → 877 H+ + 877 ADP + 877 phosphate + 43 L-glycine + 59 L-serine + 43 L-glutamate + 28 L-glutamine + 48 L-aspartate + 28 L-alanine + 47 L-asparagine + 27 L-arginine + 25 L-threonine + 9 L-cysteine + 4 L-tryptophan + 18 L-methionine + 64 L-leucine + 36 L-valine + 46 L-isoleucine + 44 L-lysine + 27 L-proline + 13 L-histidine + 37 L-phenylalanine + 30 L-tyrosine  (cytoplasm)

4920. KLMA 30152 M9 cycle accumulation
   KLMA_30152_M9_misf → KLMA_30152_M9_misf2  (endoplasmic reticulum)

4921. KLMA 30152 M8 GLNG Golgi N linked glycosylation I sec Och1p complex
   3 GDP-alpha-D-mannose[Golgi] + KLMA 30152 M8[Golgi] → 3 GDP[Golgi] + KLMA 30152 M8 GNG G1[Golgi]  (Golgi)

4922. KLMA 30152 M8 GLNG Golgi N linked glycosylation II sec MPOLI complex
   3 GDP-alpha-D-mannose[Golgi] + KLMA 30152 M8 GNG G1[Golgi] → 3 GDP[Golgi] + KLMA 30152 M8 GNG G2[Golgi]  (Golgi)

4923. KLMA 30152 M8 GLNG Golgi N linked glycosylation III sec MPoLII complex
   23.4 GDP-alpha-D-mannose[Golgi] + KLMA 30152 M8 GNG G2[Golgi] → 23.4 GDP[Golgi] + KLMA 30152 M8 GNG G3[Golgi]  (Golgi)

4924. KLMA 30152 M8 GLNG Golgi N linked glycosylation II sec Mnn1p Mnn2p Mnn5p complex
   3 GDP-alpha-D-mannose[Golgi] + KLMA 30152 M8 GNG G3[Golgi] → 3 GDP[Golgi] + KLMA 30152 M8 GNG G4[Golgi]  (Golgi)

4925. KLMA_30152_M8_GNG_G4 Mature
   KLMA 30152 M8 GNG G4[Golgi] → KLMA 30152 M8 GNG G4 mature[Golgi]  (Golgi)

4926. KLMA_30155_ERAD2B
   KLMA_30155_misf → KLMA_30155_misf_G1  (endoplasmic reticulum)

4927. KLMA_30155_ER no real function3
   KLMA_30155_misf_G1 → KLMA_30155_misf_G2  (endoplasmic reticulum)

4928. KLMA_30155_ER no real function4
   KLMA_30155_misf_G2 → KLMA_30155_misf_G3  (endoplasmic reticulum)

4929. KLMA 30155 GPImisfoldII
   KLMA_30155_misf_G3 → KLMA_30155_misf_G4  (endoplasmic reticulum)

4930. KLMA_30155_Survaliancecplx formation of misfoled protein_Yos9p_Hrd3p_Hrd1p_Usa1p_Der1p
   KLMA_30155_misf_G4 → KLMA_30155_misf_G5  (endoplasmic reticulum)

4931. KLMA 30155 ERAD sec Dsk2p Rad23p Uba1p complex
   KLMA 30155 misf G6 → KLMA 30155 misfolding  (cytoplasm)

4932. KLMA_30155_degradation_misfolding_c
   KLMA 30155 misfolding → KLMA 30155 subunit  (cytoplasm)

4933. r_KLMA_30155_subunit_degradation
   725 ATP + 725 H2O + KLMA 30155 subunit → 725 H+ + 725 ADP + 725 phosphate + 33 L-glycine + 54 L-serine + 36 L-glutamate + 23 L-glutamine + 25 L-aspartate + 19 L-alanine + 32 L-asparagine + 24 L-arginine + 32 L-threonine + 8 L-cysteine + 18 L-tryptophan + 11 L-methionine + 51 L-leucine + 26 L-valine + 25 L-isoleucine + 31 L-lysine + 38 L-proline + 22 L-histidine + 31 L-phenylalanine + 20 L-tyrosine  (cytoplasm)

4934. KLMA_30155_cycle_accumulation
   KLMA_30155_misf → KLMA_30155_misf2  (endoplasmic reticulum)

4935. KLMA_30155 Mature
   KLMA_30155[Golgi] → KLMA 30155 mature[Golgi]  (Golgi)

4936. KLMA_30158_ERAD2B
   KLMA_30158_misf → KLMA_30158_misf_G1  (endoplasmic reticulum)

4937. KLMA_30158_ER no real function3
   KLMA_30158_misf_G1 → KLMA_30158_misf_G2  (endoplasmic reticulum)

4938. KLMA_30158_ER no real function4
   KLMA_30158_misf_G2 → KLMA_30158_misf_G3  (endoplasmic reticulum)

4939. KLMA 30158 GPImisfoldII
   KLMA_30158_misf_G3 → KLMA_30158_misf_G4  (endoplasmic reticulum)

4940. KLMA 30158 sec Cue1p Ubc6p Ubc7p Hrd1p Hrd3p Der1p complex
   KLMA_30158_misf_G4 → KLMA_30158_misf_G5  (endoplasmic reticulum)

4941. KLMA_30158_ERADM2_sec_Cue1p_Ubc6p_Ubc7p_Doa10p_complex
   KLMA_30158_misf_G4 → KLMA_30158_misf_G5  (endoplasmic reticulum)

4942. KLMA 30158 ERAD sec Dsk2p Rad23p Uba1p complex
   KLMA 30158 misf G6 → KLMA 30158 misfolding  (cytoplasm)

4943. KLMA_30158_degradation_misfolding_c
   KLMA 30158 misfolding → KLMA 30158 subunit  (cytoplasm)

4944. r_KLMA_30158_subunit_degradation
   254 ATP + 254 H2O + KLMA 30158 subunit → 254 H+ + 254 ADP + 254 phosphate + 10 L-glycine + 8 L-serine + 8 L-glutamate + 5 L-glutamine + 2 L-aspartate + 21 L-alanine + 6 L-asparagine + 7 L-arginine + 10 L-threonine + L-cysteine + 3 L-tryptophan + 6 L-methionine + 22 L-leucine + 21 L-valine + 17 L-isoleucine + 13 L-lysine + 8 L-proline + 2 L-histidine + 11 L-phenylalanine + 16 L-tyrosine  (cytoplasm)